One subsystem of KBase model GCF_001005905.1, a genome-scale metabolic model of Salinicoccus halodurans: 12 reactions and 10 genes.
The model file names no subsystems; reactions are grouped by the subsystem or pathway that their identifiers have in BiGG, VMH, KEGG or MetaCyc, so a group may be only a fragment of its pathway.

1. (S)-malate:NAD+ oxidoreductase, EC 1.1.1.299, 1.1.1.37
   NAD + L-Malate ⇌ NADH + Oxaloacetate + H+  (cytosol)
   Genes: AAT16_RS08310

2. acetyl-CoA:oxaloacetate C-acetyltransferase (thioester-hydrolysing), EC 2.3.3.1, 2.3.3.16, 2.3.3.3
   H2O + Acetyl-CoA + Oxaloacetate → CoA + H+ + Citrate  (cytosol)
   Genes: AAT16_RS08320

3. citrate hydro-lyase (cis-aconitate-forming), EC 4.2.1.3, 4.2.1.4
   Citrate ⇌ H2O + cis-Aconitate  (cytosol)
   Genes: AAT16_RS07900 and AAT16_RS04310

4. isocitrate hydro-lyase (cis-aconitate-forming), EC 4.2.1.3
   Isocitrate ⇌ H2O + cis-Aconitate  (cytosol)
   Genes: AAT16_RS07900 and AAT16_RS04310

5. Succinate:CoA ligase (ADP-forming), EC 6.2.1.5
   ATP + CoA + Succinate ⇌ ADP + Phosphate + Succinyl-CoA  (cytosol)
   Genes: AAT16_RS05775 and AAT16_RS05780

6. succinyl-CoA:enzyme N6-(dihydrolipoyl)lysine S-succinyltransferase, EC 2.3.1.61
   Succinyl-CoA + Dihydrolipoamide ⇌ CoA + S-Succinyldihydrolipoamide  (cytosol)
   Genes: AAT16_RS07685

7. 3-Carboxy-1-hydroxypropyl-ThPP:lipoamde, EC 1.2.4.2
   Lipoamide + 3-Carboxy-1-hydroxypropyl-ThPP ⇌ TPP + S-Succinyldihydrolipoamide  (cytosol)
   Genes: AAT16_RS07680

8. 2-Oxoglutarate:Thiamin diphosphate 2-oxidoreductase(decarboxylating, EC 1.2.4.2
   2-Oxoglutarate + TPP + H+ → CO2 + 3-Carboxy-1-hydroxypropyl-ThPP  (cytosol)
   Genes: AAT16_RS07680

9. (S)-malate hydro-lyase (fumarate-forming), EC 4.2.1.2
   L-Malate ⇌ H2O + Fumarate  (cytosol)
   Genes: AAT16_RS09585

10. Isocitrate:NADP+ oxidoreductase (decarboxylating), EC 1.1.1.42
   NADP + Isocitrate ⇌ NADPH + H+ + Oxalosuccinate  (cytosol)
   Genes: AAT16_RS08315

11. oxalosuccinate carboxy-lyase (2-oxoglutarate-forming), EC 1.1.1.42, 4.1.1.-
   H+ + Oxalosuccinate → CO2 + 2-Oxoglutarate  (cytosol)
   Genes: AAT16_RS08315

12. Pyruvate:carbon-dioxide ligase (ADP-forming), EC 6.4.1.1
   ATP + Pyruvate + H2CO3 → ADP + Phosphate + Oxaloacetate + H+  (cytosol)

Subsystem: Citrate cycle (TCA cycle)